Path2Models BMID000000140738: Vitamin B6 metabolism
Organism: Yersinia pestis A1122
17 reactions and 8 genes.
The model assigns no subsystems; reactions are grouped by the KEGG pathway of their KEGG reaction, so a group may be only a fragment of its pathway. Arrows are two-way because the pipeline did not curate directions.

reaction | equation | compartment | EC | gene rule | PMID
MNXR4532_i: Pyridoxamine-5'-phosphate:oxygen oxidoreductase (deaminating) | H2O + pyridoxamine 5'-phosphate(1-) + dioxygen <=> NH4(+) + pyridoxal 5'-phosphate + hydrogen peroxide | intracellular | 1.4.3.5 | A1122_14290 | -
MNXR14875_i: Pyridoxamine:oxygen oxidoreductase (deaminating) | H2O + dioxygen + pyridoxaminium(1+) <=> NH4(+) + hydrogen peroxide + pyridoxal | intracellular | 1.4.3.5 | A1122_14290 | -
MNXR4538_i: ATP:pyridoxal 5'-phosphotransferase | H(+) + pyridoxal 5'-phosphate + ADP <=> ATP + pyridoxal | intracellular | 2.7.1.35 | A1122_14300 | -
MNXR4540_i: Pyridoxine:oxygen oxidoreductase (deaminating) | dioxygen + pyridoxine <=> hydrogen peroxide + pyridoxal | intracellular | 1.1.3.12, 1.4.3.5 | A1122_14290 | -
MNXR6914_i: Pyridoxine:NADP+ 4-oxidoreductase | H(+) + pyridoxal + NADPH <=> pyridoxine + NADP(+) | intracellular | 1.1.1.65 | A1122_14290 | -
MNXR4539_i: ATP:pyridoxine 5'-phosphotransferase | H(+) + pyridoxine 5'-phosphate(2-) + ADP <=> ATP + pyridoxine | intracellular | 2.7.1.-, 2.7.1.35 | A1122_14300 | -
MNXR4141_i: pyridoxine-5'-phosphate phosphohydrolase | H2O + pyridoxine 5'-phosphate(2-) <=> pyridoxine + phosphate | intracellular | 3.1.3.74 | A1122_14300 | -
MNXR4543_i: pyridoxal-5'-phosphate phosphohydrolase | pyridoxal + phosphate <=> pyridoxal 5'-phosphate + H2O | intracellular | 3.1.3.74 | A1122_14300 | -
MNXR4138_i: Pyridoxine 5-phosphate:oxygen oxidoreductase | dioxygen + pyridoxine 5'-phosphate(2-) <=> pyridoxal 5'-phosphate + hydrogen peroxide | intracellular | 1.4.3.5 | A1122_14290 | -
MNXR4534_i: ATP:pyridoxal 5'-phosphotransferase | H(+) + pyridoxamine 5'-phosphate(1-) + ADP <=> ATP + pyridoxaminium(1+) | intracellular | 2.7.1.35 | A1122_14300 | -
MNXR3064_i: pyridoxamine-5'-phosphate phosphohydrolase | H2O + pyridoxamine 5'-phosphate(1-) <=> pyridoxaminium(1+) + phosphate | intracellular | 3.1.3.74 | A1122_14300 | -
MNXR8716_i: pyridoxine 5'-phosphate synthase | H(+) + 2 H2O + pyridoxine 5'-phosphate(2-) + phosphate <=> 3-ammonio-2-oxopropyl phosphate(1-) + 1-deoxy-D-xylulose 5-phosphate(2-) | intracellular | 2.6.99.2 | A1122_11975 | -
MNXR239_i: O-Phospho-4-hydroxy-L-threonine phospho-lyase (adding water) | H2O + 4-(phosphonooxy)-L-threonine <=> 4-hydroxy-L-threonine + phosphate | intracellular | 4.2.3.1 | A1122_02775 | -
MNXR56517_i: NAD-dependent threonine 4-phosphate dehydrogenase | 2 H(+) + NADH(2-) + (2S)-2-amino-3-oxo-4-(phosphonatooxy)butanoate <=> 4-(phosphonooxy)-L-threonine + NAD(+) | intracellular | 1.1.1.262 | A1122_02620 | -
MNXR4160_i: 4-phospho-D-erythronate:NAD+ 2-oxidoreductase | H(+) + NADH(2-) + (R)-3-hydroxy-2-oxo-4-(phosphonatoooxy)butanoate <=> 4-O-phosphonato-D-erythronate(3-) + NAD(+) | intracellular | 1.1.1.290 | A1122_12220 | -
MNXR1822_i: D-erythrose 4-phosphate:NAD+ oxidoreductase | H2O + D-erythrose 4-phosphate(2-) + NAD(+) <=> 2 H(+) + NADH(2-) + 4-O-phosphonato-D-erythronate(3-) | intracellular | 1.2.1.72 | A1122_00395 | -
MNXR32039_i: O-Phospho-4-hydroxy-L-threonine:2-oxoglutarate aminotransferase | 2-oxoglutarate + 4-(phosphonooxy)-L-threonine <=> (R)-3-hydroxy-2-oxo-4-(phosphonatoooxy)butanoate + L-glutamate | intracellular | 2.6.1.52 | A1122_19070 | -